Drug metabolism - other enzymes in Microvirga massiliensis
Subsystem of 1033741.6 (emmamglass/ProbioticsAndWomensHealth), a genome-scale metabolic model of Microvirga massiliensis. It holds 12 reactions and 21 genes.
The model file names no subsystems; reactions are grouped by the subsystem or pathway that their identifiers have in BiGG, VMH, KEGG or MetaCyc, so a group may be only a fragment of its pathway.
The model names genes by KEGG entries, such as miv:C4E04_15530. These are probably homologs, not this organism's own genes.

1. 5'-deoxy-5-fluorocytidine aminohydrolase, EC 3.5.4.5
   5'-Deoxy-5-fluorocytidine + H2O + H+ ⇌ Doxifluridine + NH3  (cytosol)
   Genes: miv:C4E04_15530 or dau:Daud_2046

2. 5,6-dihydro-5-fluorouracil amidohydrolase, EC 3.5.2.2
   5-Fluorodihydrouracil + H2O ⇌ 2-Fluoro-3-ureidopropionic acid + H+  (cytosol)
   Genes: brk:CWS35_21335 or brq:CIT40_10905 or meti:DK427_05125

3. alpha-fluoro-beta-ureidopropionic acid amidohydrolase, EC 3.5.1.6
   H2O + 2 H+ + 2-Fluoro-3-ureidopropionic acid → alpha-Fluoro-beta-alanine + CO2 + NH3  (cytosol)
   Genes: acry:AC20117_12475

4. SN38 glucuronide glucuronosohydrolase, EC 3.2.1.31
   SN-38G + H2O ⇌ SN-38 + beta-D-Glucuronic acid  (cytosol)
   Genes: abq:ABAZ39_28260

5. 6-Methylthiopurine 5'-Monophosphate Ribonucleotide:Diphosphate Phospho-D-Ribosyltransferase, EC 2.4.2.8
   6-Methylmercaptopurine + PRPP ⇌ 6-Methylthioinosine-5'-monophosphate + PPi + H+  (cytosol)
   Genes: mets:DK389_11520

6. 6-Thioinosine 5'-Monophosphate:Diphosphate Phospho-D-Ribosyltransferase, EC 2.4.2.8
   Mercaptopurine + PRPP ⇌ 6-Thioinosine 5'-monophosphate + PPi + H+  (cytosol)
   Genes: mets:DK389_11520

7. 6-thioinosine 5'-monophosphate:NAD+ oxidoreductase, EC 1.1.1.205
   6-Thioinosine 5'-monophosphate + H2O + NAD ⇌ 6-Thioxanthine 5'-monophosphate + NADH + H+  (cytosol)
   Genes: acf:AciM339_0729 or metf:CFE53_00535 or tsl:A3L11_03765 or halb:EKH57_06605 or moc:BB934_26665 or tpz:Tph_c08930

8. 6-Thioxanthine 5'-Monophosphate:L-Glutamine Amido-Ligase (Amp-Forming), EC 6.3.5.2
   L-Glutamine + 6-Thioxanthine 5'-monophosphate + H2O + ATP ⇌ 6-Thioguanosine monophosphate + L-Glutamate + PPi + AMP + 3 H+  (cytosol)
   Genes: moc:BB934_26680 or moc:BB934_13690 or rpm:RSPPHO_02775 or miv:C4E04_17035

9. 6-Thioguanosine Monophosphate:Diphosphate Phospho-D-Ribosyltransferase, EC 2.4.2.8
   Thioguanine + PRPP ⇌ PPi + H+ + 6-Thioguanosine monophosphate  (cytosol)
   Genes: mets:DK389_11520

10. ATP:5-fluorouridine 5'-phosphotransferase, EC 2.7.1.48
   5-Fluorouridine + ATP ⇌ 5-Fluorouridine monophosphate + ADP + H+  (cytosol)
   Genes: dva:DAD186_15460

11. 5'-deoxy-5-fluorouridine:phosphate deoxy-alpha-D-ribosyltransferase, EC 2.4.2.4
   5-FU + 5-Deoxyribose-1-phosphate → Phosphate + Doxifluridine  (cytosol)
   Genes: miv:C4E04_15515 or bos:BSY19_708

12. 5-fluorodeoxyuridine:phosphate deoxy-alpha-D-ribosyltransferase, EC 2.4.2.4
   deoxyribose-1-phosphate + 5-FU → Floxuridine + Phosphate  (cytosol)
   Genes: miv:C4E04_15515 or bos:BSY19_708

Genes: moc:BB934_26680, moc:BB934_13690, rpm:RSPPHO_02775, miv:C4E04_17035, miv:C4E04_15530, dau:Daud_2046, brk:CWS35_21335, brq:CIT40_10905, meti:DK427_05125, abq:ABAZ39_28260, acf:AciM339_0729, metf:CFE53_00535, tsl:A3L11_03765, halb:EKH57_06605, moc:BB934_26665, tpz:Tph_c08930, mets:DK389_11520, dva:DAD186_15460, miv:C4E04_15515, bos:BSY19_708, acry:AC20117_12475